A KEGG organism pathway
Organism: Pseudomonas muyukensis (Prokaryotes > Bacteria > other Gammaproteobacteria > Pseudomonas) (part 4 of 9)
Derived from the reference map by orthology, which does not show that the pathway is active here.

Reaction sequence 45
2) [Lipoyl-carrier protein E2]-N6-octanoyl-L-lysine <=> Enzyme N6-(dihydrolipoyl)lysine. [Lipoyl-carrier protein E2]-N6-octanoyl-L-lysine + [Fe-S] cluster scaffold protein carrying a [4Fe-4S]2+ cluster + 2 S-Adenosyl-L-methionine + 2 Reduced [2Fe-2S] ferredoxin + 8 H+ <=> Enzyme N6-(dihydrolipoyl)lysine + [Fe-S] cluster scaffold protein + 2 Hydrogen sulfide + 4 Fe2+ + 2 L-Methionine + 2 5'-Deoxyadenosine + 2 Oxidized [2Fe-2S] ferredoxin (R12423, EC 2.8.1.8). Catalysed by lipoyl synthase: lipA (KSS95_00010).
3) From the substrate of step 1: Octanoyl-[acp] <=> [Glycine cleavage system H]-N6-octanoyl-L-lysine. Octanoyl-[acp] + Glycine cleavage system H <=> [Glycine cleavage system H]-N6-octanoyl-L-lysine + Acyl-carrier protein (R12428, EC 2.3.1.181). Catalysed by lipoyl(octanoyl) transferase: lipB.
4) [Glycine cleavage system H]-N6-octanoyl-L-lysine <=> Dihydrolipoylprotein. [Glycine cleavage system H]-N6-octanoyl-L-lysine + [Fe-S] cluster scaffold protein carrying a [4Fe-4S]2+ cluster + 2 S-Adenosyl-L-methionine + 2 Reduced [2Fe-2S] ferredoxin + 8 H+ <=> Dihydrolipoylprotein + [Fe-S] cluster scaffold protein + 2 Hydrogen sulfide + 4 Fe2+ + 2 L-Methionine + 2 5'-Deoxyadenosine + 2 Oxidized [2Fe-2S] ferredoxin (R12424, EC 2.8.1.8). Catalysed by lipoyl synthase: lipA.

Reaction sequence 46
1) Hydroxyproline <=> cis-4-Hydroxy-D-proline (R03296, EC 5.1.1.8). Catalysed by 4-hydroxyproline epimerase: KSS95_21000.
2) cis-4-Hydroxy-D-proline <=> 1-Pyrroline-4-hydroxy-2-carboxylate. cis-4-Hydroxy-D-proline + Acceptor <=> 1-Pyrroline-4-hydroxy-2-carboxylate + Reduced acceptor (R11428, EC 1.5.99.-). Catalysed by D-hydroxyproline dehydrogenase: KSS95_21015.
3) 1-Pyrroline-4-hydroxy-2-carboxylate <=> 2,5-Dioxopentanoate. 1-Pyrroline-4-hydroxy-2-carboxylate + H2O <=> 2,5-Dioxopentanoate + Ammonia (R02280, EC 3.5.4.22). Catalysed by 1-pyrroline-4-hydroxy-2-carboxylate deaminase: KSS95_21005.
4) 2,5-Dioxopentanoate <=> 2-Oxoglutarate. 2,5-Dioxopentanoate + NADP+ + H2O <=> 2-Oxoglutarate + NADPH + H+ (R00264, EC 1.2.1.26, 1.2.1.3). Catalysed by aldehyde dehydrogenase (NAD+): KSS95_13525; 2,5-dioxopentanoate dehydrogenase: KSS95_14040, KSS95_21010.

Reaction sequence 47
1) GMP <=> Guanosine. GMP + H2O <=> Guanosine + Orthophosphate (R01227, EC 3.1.3.5, 3.1.3.-). Catalysed by 5'-nucleotidase: KSS95_17550; 5'/3'-nucleotidase: surE; GMP/IMP 5'-nucleotidase: yrfG.
2) Guanosine <=> Guanine. Guanosine + Orthophosphate <=> Guanine + alpha-D-Ribose 1-phosphate (R02147, EC 2.4.2.1). Catalysed by purine-nucleoside/S-methyl-5'-thioadenosine phosphorylase / adenosine deaminase: pgeF; purine/pyrimidine-nucleoside phosphorylase: KSS95_11120.
3) Guanine <=> Xanthine. Guanine + H2O <=> Xanthine + Ammonia (R01676, EC 3.5.4.3). Catalysed by guanine deaminase: guaD (KSS95_10955).
4) Xanthine <=> Urate. Reaction R02103 (xdhA, xdhB), as in step 7 of reaction sequence 26.

Reaction sequence 48
1) Sedoheptulose 7-phosphate <=> D-glycero-alpha-D-manno-Heptose 7-phosphate (R09769, EC 5.3.1.28). Catalysed by D-sedoheptulose 7-phosphate isomerase: KSS95_07650.
2) D-glycero-alpha-D-manno-Heptose 7-phosphate <=> D-glycero-alpha-D-manno-Heptose 1,7-bisphosphate. D-glycero-alpha-D-manno-Heptose 7-phosphate + ATP <=> D-glycero-alpha-D-manno-Heptose 1,7-bisphosphate + ADP (R09770, EC 2.7.1.168). Catalysed by D-glycero-alpha-D-manno-heptose-7-phosphate kinase: KSS95_17170.
3) D-glycero-alpha-D-manno-Heptose 1,7-bisphosphate <=> D-glycero-alpha-D-manno-Heptose 1-phosphate. D-glycero-alpha-D-manno-Heptose 1,7-bisphosphate + H2O <=> D-glycero-alpha-D-manno-Heptose 1-phosphate + Orthophosphate (R09771, EC 3.1.3.83). Catalysed by D-glycero-D-manno-heptose 1,7-bisphosphate phosphatase: gmhB (KSS95_03045).
4) D-glycero-alpha-D-manno-Heptose 1-phosphate <=> GDP-D-glycero-alpha-D-manno-heptose. D-glycero-alpha-D-manno-Heptose 1-phosphate + GTP <=> GDP-D-glycero-alpha-D-manno-heptose + Diphosphate (R09772, EC 2.7.7.71). Catalysed by D-glycero-alpha-D-manno-heptose 1-phosphate guanylyltransferase: KSS95_17175.

Reaction sequence 49
1) 1,6-Anhydro-N-acetyl-beta-muramate <=> N-Acetylmuramic acid 6-phosphate. ATP + 1,6-Anhydro-N-acetyl-beta-muramate + H2O <=> ADP + N-Acetylmuramic acid 6-phosphate (R12755, EC 2.7.1.170). Catalysed by anhydro-N-acetylmuramic acid kinase: KSS95_00735.
2) N-Acetylmuramic acid 6-phosphate <=> N-Acetylmuramate. N-Acetylmuramic acid 6-phosphate + H2O <=> N-Acetylmuramate + Orthophosphate (R11785, EC 3.1.3.105). Catalysed by N-acetyl-D-muramate 6-phosphate phosphatase: mupP (KSS95_09765).
3) N-Acetylmuramate <=> N-Acetylmuramic acid alpha-1-phosphate. N-Acetylmuramate + ATP <=> N-Acetylmuramic acid alpha-1-phosphate + ADP (R11024, EC 2.7.1.221). Catalysed by N-acetylmuramate 1-kinase: KSS95_00875.
4) N-Acetylmuramic acid alpha-1-phosphate <=> UDP-N-acetylmuramate. N-Acetylmuramic acid alpha-1-phosphate + UTP <=> UDP-N-acetylmuramate + Diphosphate (R11025, EC 2.7.7.99). Catalysed by N-acetyl-alpha-D-muramate 1-phosphate uridylyltransferase: KSS95_00870.

Reaction sequence 50
1) 3-Phospho-D-glycerate <=> 3-Phosphonooxypyruvate. 3-Phospho-D-glycerate + NAD+ <=> 3-Phosphonooxypyruvate + NADH + H+ (R01513, EC 1.1.1.95). Catalysed by D-3-phosphoglycerate dehydrogenase / 2-oxoglutarate reductase: serA (KSS95_04255).
2) 3-Phosphonooxypyruvate <=> O-Phospho-L-serine. O-Phospho-L-serine + 2-Oxoglutarate <=> 3-Phosphonooxypyruvate + L-Glutamate (R04173, EC 2.6.1.52). Catalysed by phosphoserine aminotransferase: serC.
3) O-Phospho-L-serine <=> L-Serine. O-Phospho-L-serine + H2O <=> L-Serine + Orthophosphate (R00582, EC 3.1.3.3). Catalysed by phosphoserine phosphatase: serB (KSS95_05470).

Reaction sequence 51
1) Chorismate <=> Prephenate (R01715, EC 5.4.99.5). Catalysed by chorismate mutase: KSS95_04795; chorismate mutase / prephenate dehydratase: pheA (KSS95_09795).
2) Prephenate <=> Phenylpyruvate. Prephenate <=> Phenylpyruvate + H2O + CO2 (R01373, EC 4.2.1.51). Catalysed by chorismate mutase / prephenate dehydratase: pheA.
3) Phenylpyruvate <=> L-Phenylalanine. L-Phenylalanine + 2-Oxoglutarate <=> Phenylpyruvate + L-Glutamate (R00694, EC 2.6.1.1, 2.6.1.57, 2.6.1.9). Catalysed by aspartate aminotransferase: KSS95_20380; histidinol-phosphate aminotransferase: hisC; aromatic-amino-acid transaminase: KSS95_10470, KSS95_16925.

Reaction sequence 52
1) Chorismate <=> Prephenate. Reaction R01715 (KSS95_04795, pheA), as in step 1 of reaction sequence 51.
2) Prephenate <=> L-Arogenate. Oxaloacetate + L-Arogenate <=> L-Aspartate + Prephenate (R01731, EC 2.6.1.57). Catalysed by aromatic-amino-acid transaminase: KSS95_10470, KSS95_16925.
3) L-Arogenate <=> L-Tyrosine. L-Arogenate + NAD+ <=> L-Tyrosine + CO2 + NADH + H+ (R00732, EC 1.3.1.43). Catalysed by cyclohexadieny/prephenate dehydrogenase / 3-phosphoshikimate 1-carboxyvinyltransferase: KSS95_09800.

Reaction sequence 53
1) L-Glutamate <=> L-Glutamyl 5-phosphate. ATP + L-Glutamate <=> ADP + L-Glutamyl 5-phosphate (R00239, EC 2.7.2.11). Catalysed by glutamate 5-kinase: proB (KSS95_23980).
2) L-Glutamyl 5-phosphate <=> L-Glutamate 5-semialdehyde. L-Glutamate 5-semialdehyde + Orthophosphate + NADP+ <=> L-Glutamyl 5-phosphate + NADPH + H+ (R03313, EC 1.2.1.41). Catalysed by glutamate-5-semialdehyde dehydrogenase: KSS95_00065.
3) L-Glutamate 5-semialdehyde <=> (S)-1-Pyrroline-5-carboxylate. L-Glutamate 5-semialdehyde <=> (S)-1-Pyrroline-5-carboxylate + H2O (R03314). Non-enzymatic.
4) (S)-1-Pyrroline-5-carboxylate <=> L-Proline. L-Proline + NADP+ <=> (S)-1-Pyrroline-5-carboxylate + NADPH + H+ (R01251, EC 1.5.1.2). Catalysed by pyrroline-5-carboxylate reductase: KSS95_04560.

Reaction sequence 54
1) alpha-D-Glucose <=> alpha-D-Glucose 6-phosphate. ATP + alpha-D-Glucose <=> ADP + alpha-D-Glucose 6-phosphate (R01786, EC 2.7.1.2). Catalysed by glucokinase: KSS95_22580.
2) alpha-D-Glucose 6-phosphate <=> D-Glucose 1-phosphate. D-Glucose 1-phosphate <=> alpha-D-Glucose 6-phosphate (R00959, EC 5.4.2.2). Catalysed by phosphoglucomutase: pgm (KSS95_16380); phosphomannomutase / phosphoglucomutase: KSS95_03645.
3) D-Glucose 1-phosphate <=> UDP-glucose. UTP + D-Glucose 1-phosphate <=> Diphosphate + UDP-glucose (R00289, EC 2.7.7.9). Catalysed by UTP--glucose-1-phosphate uridylyltransferase: galU (KSS95_13360).

Reaction sequence 55
1) Choline <=> Betaine aldehyde. Choline + Acceptor <=> Betaine aldehyde + Reduced acceptor (R01025, EC 1.1.99.1). Catalysed by choline dehydrogenase: betA (KSS95_04715).
2) Betaine aldehyde <=> Betaine. Betaine aldehyde + NAD+ + H2O <=> Betaine + NADH + 2 H+ (R02565, EC 1.2.1.8). Catalysed by betaine-aldehyde dehydrogenase: betB (KSS95_04720), KSS95_23880. Alternatively: Betaine aldehyde + NADP+ + H2O <=> Betaine + NADPH + 2 H+ (R02566, EC 1.2.1.8). Catalysed by betaine-aldehyde dehydrogenase: betB, KSS95_23880.

Reaction sequence 56
1) Phosphatidate <=> CDP-diacylglycerol. CTP + Phosphatidate <=> Diphosphate + CDP-diacylglycerol (R01799, EC 2.7.7.41). Catalysed by phosphatidate cytidylyltransferase: KSS95_06250, KSS95_21820.
2) CDP-diacylglycerol <=> Phosphatidylserine. CDP-diacylglycerol + L-Serine <=> CMP + Phosphatidylserine (R01800, EC 2.7.8.8). Catalysed by CDP-diacylglycerol---serine O-phosphatidyltransferase: pssA (KSS95_06725).
3) Phosphatidylserine <=> Phosphatidylethanolamine. Phosphatidylserine <=> Phosphatidylethanolamine + CO2 (R02055, EC 4.1.1.65). Catalysed by phosphatidylserine decarboxylase: psd (KSS95_05475).

Reaction sequence 57
1) Carbamoyl phosphate + L-Ornithine <=> L-Citrulline. Carbamoyl phosphate + L-Ornithine <=> Orthophosphate + L-Citrulline (R01398, EC 2.1.3.3). Catalysed by ornithine carbamoyltransferase: argF (KSS95_08705), KSS95_22640.
2) L-Citrulline + L-Aspartate <=> N-(L-Arginino)succinate. ATP + L-Citrulline + L-Aspartate <=> AMP + Diphosphate + N-(L-Arginino)succinate (R01954, EC 6.3.4.5). Catalysed by argininosuccinate synthase: KSS95_08750.
3) N-(L-Arginino)succinate <=> L-Arginine + Fumarate. N-(L-Arginino)succinate <=> Fumarate + L-Arginine (R01086, EC 4.3.2.1). Catalysed by argininosuccinate lyase: argH (KSS95_02345).

Reaction sequence 58
1) D-Fructose 6-phosphate <=> D-Mannose 6-phosphate. D-Mannose 6-phosphate <=> D-Fructose 6-phosphate (R00772, EC 5.3.1.8). Catalysed by mannose-1-phosphate guanylyltransferase / mannose-6-phosphate isomerase: KSS95_07420, KSS95_09870, KSS95_11295.
2) D-Mannose 6-phosphate <=> D-Mannose 1-phosphate (R01818, EC 5.4.2.8). Catalysed by phosphomannomutase / phosphoglucomutase: KSS95_03645.
3) D-Mannose 1-phosphate <=> GDP-mannose. GTP + D-Mannose 1-phosphate <=> Diphosphate + GDP-mannose (R00885, EC 2.7.7.13). Catalysed by mannose-1-phosphate guanylyltransferase / mannose-6-phosphate isomerase: KSS95_07420, KSS95_09870, KSS95_11295.

Reaction sequence 59
1) L-Serine <=> O-Acetyl-L-serine. L-Serine + Acetyl-CoA <=> O-Acetyl-L-serine + CoA (R00586, EC 2.3.1.30). Catalysed by serine O-acetyltransferase: KSS95_04030, cysE (KSS95_23250).
2) O-Acetyl-L-serine + Hydrogen sulfide <=> L-Cysteine. O-Acetyl-L-serine + Hydrogen sulfide <=> L-Cysteine + Acetate (R00897, EC 2.5.1.47). Catalysed by cysteine synthase: cysK (KSS95_20820).

Reaction sequence 60
1) L-Arginine <=> L-Ornithine. L-Arginine + H2O <=> L-Ornithine + Urea (R00551, EC 3.5.3.1). Catalysed by arginase: KSS95_12250.
2) L-Ornithine <=> Putrescine. L-Ornithine <=> Putrescine + CO2 (R00670, EC 4.1.1.17). Catalysed by ornithine decarboxylase: KSS95_23130.

Reaction sequence 61
1) L-Glutamate <=> gamma-L-Glutamyl-L-cysteine. ATP + L-Glutamate + L-Cysteine <=> ADP + Orthophosphate + gamma-L-Glutamyl-L-cysteine (R00894, EC 6.3.2.2). Catalysed by glutamate---cysteine ligase: gshA (KSS95_04105); glutamate---cysteine ligase / carboxylate-amine ligase: KSS95_15065.
2) gamma-L-Glutamyl-L-cysteine <=> Glutathione. ATP + gamma-L-Glutamyl-L-cysteine + Glycine <=> ADP + Orthophosphate + Glutathione (R00497, EC 6.3.2.3). Catalysed by glutathione synthase: gshB (KSS95_05060).

Reaction sequence 62
1) L-Proline <=> (S)-1-Pyrroline-5-carboxylate. L-Proline + Quinone <=> (S)-1-Pyrroline-5-carboxylate + Hydroquinone (R01253, EC 1.5.5.2). Catalysed by RHH-type transcriptional regulator, proline utilization regulon repressor / proline dehydrogenase / delta 1-pyrroline-5-carboxylate dehydrogenase: putA (KSS95_05300).
2) (S)-1-Pyrroline-5-carboxylate <=> L-Glutamate 5-semialdehyde. L-Glutamate 5-semialdehyde <=> (S)-1-Pyrroline-5-carboxylate + H2O (R03314). Non-enzymatic.
3) L-Glutamate 5-semialdehyde <=> L-Glutamate. L-Glutamate 5-semialdehyde + NADP+ + H2O <=> L-Glutamate + NADPH + H+ (R13148, EC 1.2.1.88). Catalysed by RHH-type transcriptional regulator, proline utilization regulon repressor / proline dehydrogenase / delta 1-pyrroline-5-carboxylate dehydrogenase: putA.

Reaction sequence 63
1) GDP-mannose <=> GDP-4-dehydro-6-deoxy-D-mannose. GDP-mannose <=> GDP-4-dehydro-6-deoxy-D-mannose + H2O (R00888, EC 4.2.1.47). Catalysed by GDPmannose 4,6-dehydratase: gmd (KSS95_09850).
2) GDP-4-dehydro-6-deoxy-D-mannose <=> GDP-L-fucose. GDP-L-fucose + NADP+ <=> GDP-4-dehydro-6-deoxy-D-mannose + NADPH + H+ (R05692, EC 1.1.1.271). Catalysed by GDP-L-fucose synthase: KSS95_09855.

Reaction sequence 64
1) UDP-glucose <=> UDP-glucuronate. UDP-glucose + H2O + 2 NAD+ <=> UDP-glucuronate + 2 NADH + 2 H+ (R00286, EC 1.1.1.22). Catalysed by UDPglucose 6-dehydrogenase: KSS95_13355, KSS95_14415.
2) UDP-glucuronate <=> UDP-D-galacturonate (R01385, EC 5.1.3.6). Catalysed by UDP-glucuronate 4-epimerase: KSS95_14410.

Reaction sequence 65 (genes listed for only part of it)
1) Uroporphyrinogen III <=> Precorrin 2. 2 S-Adenosyl-L-methionine + Uroporphyrinogen III <=> 2 S-Adenosyl-L-homocysteine + Precorrin 2 (R03194, EC 2.1.1.107). Catalysed by uroporphyrin-III C-methyltransferase / precorrin-2 dehydrogenase / sirohydrochlorin ferrochelatase: cysG (KSS95_12755).
2) Precorrin 2 <=> Sirohydrochlorin. Precorrin 2 + NAD+ <=> Sirohydrochlorin + NADH + H+ (R03947, EC 1.3.1.76). Catalysed by uroporphyrin-III C-methyltransferase / precorrin-2 dehydrogenase / sirohydrochlorin ferrochelatase: cysG.
3) Sirohydrochlorin <=> Cobalt-sirohydrochlorin. Reaction R05807. No gene is listed for this step.
4) Cobalt-sirohydrochlorin <=> Cobalt-factor III. Cobalt-sirohydrochlorin + S-Adenosyl-L-methionine <=> Cobalt-factor III + S-Adenosyl-L-homocysteine (R05808, EC 2.1.1.151). Catalysed by precorrin-2/cobalt-factor-2 C20-methyltransferase: KSS95_05855.
5) Cobalt-factor III <=> Cobalt-precorrin 4. S-Adenosyl-L-methionine + Cobalt-factor III + Reduced acceptor <=> S-Adenosyl-L-homocysteine + Cobalt-precorrin 4 + Acceptor (R11580, EC 2.1.1.272). Catalysed by cobalt-precorrin 5A hydrolase / cobalt-factor III methyltransferase / precorrin-3B C17-methyltransferase: cobJ (KSS95_05860).
6) Cobalt-precorrin 4 <=> Cobalt-precorrin 5A. Cobalt-precorrin 4 + S-Adenosyl-L-methionine <=> Cobalt-precorrin 5A + S-Adenosyl-L-homocysteine (R05810, EC 2.1.1.271). Catalysed by precorrin-4/cobalt-precorrin-4 C11-methyltransferase: cobM (KSS95_16770).
7) Cobalt-precorrin 5A <=> Cobalt-precorrin 5B. Cobalt-precorrin 5A + H2O <=> Cobalt-precorrin 5B + Acetaldehyde (R07772, EC 3.7.1.12). Catalysed by cobalt-precorrin 5A hydrolase: KSS95_16765; cobalt-precorrin 5A hydrolase / cobalt-factor III methyltransferase / precorrin-3B C17-methyltransferase: cobJ.
8) Cobalt-precorrin 5B <=> Cobalt-precorrin 6. Cobalt-precorrin 5B + S-Adenosyl-L-methionine <=> Cobalt-precorrin 6 + S-Adenosyl-L-homocysteine (R07773, EC 2.1.1.195). Catalysed by cobalt-precorrin-5B (C1)-methyltransferase: KSS95_05835.
9) Cobalt-precorrin 6 <=> Cobalt-dihydro-precorrin 6. Cobalt-precorrin 6 + NADH + H+ <=> Cobalt-dihydro-precorrin 6 + NAD+ (R05812, EC 1.3.1.106). Catalysed by precorrin-6A/cobalt-precorrin-6A reductase: KSS95_05830.
10) Cobalt-dihydro-precorrin 6 <=> Cobalt-precorrin 7. Cobalt-dihydro-precorrin 6 + S-Adenosyl-L-methionine <=> Cobalt-precorrin 7 + S-Adenosyl-L-homocysteine + CO2 (R07774, EC 2.1.1.196). Catalysed by precorrin-6B C5,15-methyltransferase / cobalt-precorrin-6B C5,C15-methyltransferase: cbiE (KSS95_05840).
11) Cobalt-precorrin 7 <=> Cobalt-precorrin 8. Cobalt-precorrin 7 + S-Adenosyl-L-methionine <=> Cobalt-precorrin 8 + S-Adenosyl-L-homocysteine (R07775, EC 2.1.1.289). Catalysed by precorrin-6B C5,15-methyltransferase / cobalt-precorrin-6B C5,C15-methyltransferase: cbiE.
12) Cobalt-precorrin 8 <=> Cobyrinate (R05814, EC 5.4.99.60). Catalysed by precorrin-8X/cobalt-precorrin-8 methylmutase: KSS95_05850.
13) Cobyrinate <=> Cob(II)yrinate a,c diamide. Cobyrinate + 2 L-Glutamine + 2 ATP + 2 H2O <=> Cob(II)yrinate a,c diamide + 2 L-Glutamate + 2 ADP + 2 Orthophosphate (R05815, EC 6.3.5.11). Catalysed by cobyrinic acid a,c-diamide synthase: KSS95_09345.

Reaction sequence 66 (genes listed for only part of it)
1) GTP <=> Formamidopyrimidine nucleoside triphosphate. Reaction R00428 (folE, KSS95_03260), as in step 1 of reaction sequence 17.
2) Formamidopyrimidine nucleoside triphosphate <=> 2,5-Diaminopyrimidine nucleoside triphosphate. Reaction R05046 (folE, KSS95_03260), as in step 2 of reaction sequence 17.
3) 2,5-Diaminopyrimidine nucleoside triphosphate <=> 2,5-Diamino-6-(5'-triphosphoryl-3',4'-trihydroxy-2'-oxopentyl)-amino-4-oxopyrimidine. Reaction R05048 (folE, KSS95_03260), as in step 3 of reaction sequence 17.
4) 2,5-Diamino-6-(5'-triphosphoryl-3',4'-trihydroxy-2'-oxopentyl)-amino-4-oxopyrimidine <=> 7,8-Dihydroneopterin 3'-triphosphate. Reaction R04639 (folE, KSS95_03260), as in step 4 of reaction sequence 17.
5) 7,8-Dihydroneopterin 3'-triphosphate <=> Dihydroneopterin phosphate. Reaction R04638. No gene is listed for this step.
6) Dihydroneopterin phosphate <=> 7,8-Dihydroneopterin. Reaction R04621. No gene is listed for this step.
7) 7,8-Dihydroneopterin <=> 6-(Hydroxymethyl)-7,8-dihydropterin. 7,8-Dihydroneopterin <=> Glycolaldehyde + 6-(Hydroxymethyl)-7,8-dihydropterin (R03504, EC 4.1.2.25). Catalysed by 7,8-dihydroneopterin aldolase/epimerase/oxygenase: folB (KSS95_00940).
8) 6-(Hydroxymethyl)-7,8-dihydropterin <=> 6-Hydroxymethyl-7,8-dihydropterin diphosphate. ATP + 6-(Hydroxymethyl)-7,8-dihydropterin <=> AMP + 6-Hydroxymethyl-7,8-dihydropterin diphosphate (R03503, EC 2.7.6.3). Catalysed by 2-amino-4-hydroxy-6-hydroxymethyldihydropteridine diphosphokinase: folK (KSS95_00935), folK (KSS95_06610).
9) From the product of step 7: 6-(Hydroxymethyl)-7,8-dihydropterin <=> Dihydropteroate. 6-(Hydroxymethyl)-7,8-dihydropterin + 4-Aminobenzoate <=> Dihydropteroate + H2O (R03066, EC 2.5.1.15). Catalysed by dihydropteroate synthase: folP (KSS95_06485).
10) From the product of step 8: 6-Hydroxymethyl-7,8-dihydropterin diphosphate <=> Dihydropteroate. 6-Hydroxymethyl-7,8-dihydropterin diphosphate + 4-Aminobenzoate <=> Diphosphate + Dihydropteroate (R03067, EC 2.5.1.15). Catalysed by dihydropteroate synthase: folP.
11) Dihydropteroate <=> Dihydrofolate. ATP + Dihydropteroate + L-Glutamate <=> ADP + Orthophosphate + Dihydrofolate (R02237, EC 6.3.2.12, 6.3.2.17). Catalysed by dihydrofolate synthase / folylpolyglutamate synthase: folC (KSS95_10605).
12) Dihydrofolate <=> Tetrahydrofolate. Tetrahydrofolate + NAD+ <=> Dihydrofolate + NADH + H+ (R00936, EC 1.5.1.3). Catalysed by dihydrofolate reductase: KSS95_04365; dihydromonapterin reductase / dihydrofolate reductase: folM (KSS95_07150). Alternatively: Tetrahydrofolate + NADP+ <=> Dihydrofolate + NADPH + H+ (R00939, EC 1.5.1.3). Catalysed by dihydrofolate reductase: KSS95_04365; dihydromonapterin reductase / dihydrofolate reductase: folM.

Reaction sequence 67
1) Uroporphyrinogen III <=> Precorrin 2. Reaction R03194 (cysG), as in step 1 of reaction sequence 65.
2) Precorrin 2 <=> Precorrin 3A. S-Adenosyl-L-methionine + Precorrin 2 <=> S-Adenosyl-L-homocysteine + Precorrin 3A + H+ (R03948, EC 2.1.1.130). Catalysed by precorrin-2/cobalt-factor-2 C20-methyltransferase: KSS95_05855.
3) Precorrin 3A <=> Precorrin 3B. Precorrin 3A + Oxygen + NADH + H+ <=> Precorrin 3B + NAD+ + H2O (R05217, EC 1.14.13.83). Catalysed by precorrin-3B synthase: cobG (KSS95_05845).
4) Precorrin 3B <=> Precorrin 4. S-Adenosyl-L-methionine + Precorrin 3B <=> S-Adenosyl-L-homocysteine + Precorrin 4 (R05180, EC 2.1.1.131). Catalysed by cobalt-precorrin 5A hydrolase / cobalt-factor III methyltransferase / precorrin-3B C17-methyltransferase: cobJ.
5) Precorrin 4 <=> Precorrin 5. S-Adenosyl-L-methionine + Precorrin 4 <=> S-Adenosyl-L-homocysteine + Precorrin 5 (R05181, EC 2.1.1.133). Catalysed by precorrin-4/cobalt-precorrin-4 C11-methyltransferase: cobM.
6) Precorrin 5 <=> Precorrin 6X. Precorrin 6X + Acetate + S-Adenosyl-L-homocysteine <=> Precorrin 5 + S-Adenosyl-L-methionine + H2O (R05219, EC 2.1.1.152). Catalysed by precorrin-6A synthase: cobF (KSS95_14765).
7) Precorrin 6X <=> Precorrin 6Y. Precorrin 6Y + NADP+ <=> Precorrin 6X + NADPH + H+ (R05150, EC 1.3.1.54). Catalysed by precorrin-6A/cobalt-precorrin-6A reductase: KSS95_05830.
8) Precorrin 6Y <=> Precorrin 8X. 2 S-Adenosyl-L-methionine + Precorrin 6Y <=> 2 S-Adenosyl-L-homocysteine + Precorrin 8X + CO2 (R05149, EC 2.1.1.132). Catalysed by precorrin-6B C5,15-methyltransferase / cobalt-precorrin-6B C5,C15-methyltransferase: cbiE.
9) Precorrin 8X <=> Hydrogenobyrinate (R05177, EC 5.4.99.61). Catalysed by precorrin-8X/cobalt-precorrin-8 methylmutase: KSS95_05850.
10) Hydrogenobyrinate <=> Hydrogenobyrinate a,c diamide. Hydrogenobyrinate + 2 L-Glutamine + 2 ATP + 2 H2O <=> Hydrogenobyrinate a,c diamide + 2 Orthophosphate + 2 L-Glutamate + 2 ADP (R05224, EC 6.3.5.9). Catalysed by cobyrinic acid a,c-diamide synthase: KSS95_09345.
11) Hydrogenobyrinate a,c diamide <=> Cob(II)yrinate a,c diamide. Hydrogenobyrinate a,c diamide + Cobalt ion + ATP + H2O <=> Cob(II)yrinate a,c diamide + Orthophosphate + ADP + H+ (R05227, EC 6.6.1.2). Catalysed by cobaltochelatase CobN: cobN (KSS95_16745).

Reaction sequence 68 (genes listed for only part of it)
1) L-Glutamate <=> L-Glutamyl-tRNA(Glu). tRNA(Glu) + L-Glutamate + ATP <=> L-Glutamyl-tRNA(Glu) + Diphosphate + AMP (R05578, EC 6.1.1.17). Catalysed by glutamyl-tRNA synthetase: gltX (KSS95_10490).
2) L-Glutamyl-tRNA(Glu) <=> (S)-4-Amino-5-oxopentanoate. L-Glutamyl-tRNA(Glu) + NADPH + H+ <=> (S)-4-Amino-5-oxopentanoate + tRNA(Glu) + NADP+ (R04109, EC 1.2.1.70). Catalysed by glutamyl-tRNA reductase: hemA (KSS95_23795).
3) (S)-4-Amino-5-oxopentanoate <=> 5-Aminolevulinate. 5-Aminolevulinate <=> (S)-4-Amino-5-oxopentanoate (R02272, EC 5.4.3.8). Catalysed by glutamate-1-semialdehyde 2,1-aminomutase: hemL (KSS95_24480).
4) 5-Aminolevulinate <=> Porphobilinogen. 2 5-Aminolevulinate <=> Porphobilinogen + 2 H2O (R00036, EC 4.2.1.24). Catalysed by porphobilinogen synthase: hemB (KSS95_03975).
5) Porphobilinogen <=> Hydroxymethylbilane. 4 Porphobilinogen + H2O <=> Hydroxymethylbilane + 4 Ammonia (R00084, EC 2.5.1.61). Catalysed by hydroxymethylbilane synthase: hemC (KSS95_02335).
6) Hydroxymethylbilane <=> Uroporphyrinogen III. Reaction R03165. No gene is listed for this step.
7) Uroporphyrinogen III <=> Coproporphyrinogen III. Uroporphyrinogen III <=> Coproporphyrinogen III + 4 CO2 (R03197, EC 4.1.1.37). Catalysed by uroporphyrinogen decarboxylase: hemE (KSS95_04670).
8) Coproporphyrinogen III <=> Protoporphyrinogen IX. Coproporphyrinogen III + Oxygen <=> Protoporphyrinogen IX + 2 CO2 + 2 H2O (R03220, EC 1.3.3.3). Catalysed by coproporphyrinogen III oxidase: hemF (KSS95_02975). Alternatively: Coproporphyrinogen III + 2 S-Adenosyl-L-methionine <=> Protoporphyrinogen IX + 2 CO2 + 2 L-Methionine + 2 5'-Deoxyadenosine (R06895, EC 1.3.98.3). Catalysed by oxygen-independent coproporphyrinogen III oxidase: hemN (KSS95_11045).
9) Protoporphyrinogen IX <=> Protoporphyrin. Protoporphyrinogen IX + 3 Acceptor <=> Protoporphyrin + 3 Reduced acceptor (R12605, EC 1.3.99.-). Catalysed by protoporphyrinogen IX oxidase: hemJ (KSS95_00750).
10) Protoporphyrin <=> Heme. Protoporphyrin + Fe2+ <=> Heme + 2 H+ (R00310, EC 4.98.1.1). Catalysed by protoporphyrin/coproporphyrin ferrochelatase: hemH (KSS95_23740).

Reaction sequence 69 (genes listed for only part of it)
1) UDP-N-acetyl-alpha-D-glucosamine <=> UDP-3-O-(3-hydroxytetradecanoyl)-N-acetylglucosamine. (3R)-3-Hydroxytetradecanoyl-[acyl-carrier protein] + UDP-N-acetyl-alpha-D-glucosamine <=> Acyl-carrier protein + UDP-3-O-(3-hydroxytetradecanoyl)-N-acetylglucosamine (R04567, EC 2.3.1.129). Catalysed by UDP-N-acetylglucosamine acyltransferase: lpxA (KSS95_21785).
2) UDP-3-O-(3-hydroxytetradecanoyl)-N-acetylglucosamine <=> UDP-3-O-(3-hydroxytetradecanoyl)-D-glucosamine. UDP-3-O-(3-hydroxytetradecanoyl)-N-acetylglucosamine + H2O <=> UDP-3-O-(3-hydroxytetradecanoyl)-D-glucosamine + Acetate (R04587, EC 3.5.1.108). Catalysed by UDP-3-O-[3-hydroxymyristoyl] N-acetylglucosamine deacetylase: lpxC (KSS95_07750).
3) UDP-3-O-(3-hydroxytetradecanoyl)-D-glucosamine <=> UDP-2,3-bis(3-hydroxytetradecanoyl)glucosamine. UDP-3-O-(3-hydroxytetradecanoyl)-D-glucosamine + (3R)-3-Hydroxytetradecanoyl-[acyl-carrier protein] <=> UDP-2,3-bis(3-hydroxytetradecanoyl)glucosamine + Acyl-carrier protein (R04550, EC 2.3.1.191). Catalysed by UDP-3-O-[3-hydroxymyristoyl] glucosamine N-acyltransferase: lpxD (KSS95_21795).
4) UDP-2,3-bis(3-hydroxytetradecanoyl)glucosamine <=> Lipid X. UDP-2,3-bis(3-hydroxytetradecanoyl)glucosamine + H2O <=> UMP + Lipid X (R04549, EC 3.6.1.54). Catalysed by UDP-2,3-diacylglucosamine hydrolase: KSS95_13755.
5) UDP-2,3-bis(3-hydroxytetradecanoyl)glucosamine + Lipid X <=> Lipid A disaccharide. UDP-2,3-bis(3-hydroxytetradecanoyl)glucosamine + Lipid X <=> UDP + Lipid A disaccharide (R04606, EC 2.4.1.182). Catalysed by lipid-A-disaccharide synthase: lpxB (KSS95_21780).
6) Lipid A disaccharide <=> 2,3,2'3'-Tetrakis(3-hydroxytetradecanoyl)-D-glucosaminyl-1,6-beta-D-glucosamine 1,4'-bisphosphate. ATP + Lipid A disaccharide <=> ADP + 2,3,2'3'-Tetrakis(3-hydroxytetradecanoyl)-D-glucosaminyl-1,6-beta-D-glucosamine 1,4'-bisphosphate (R04657, EC 2.7.1.130). Catalysed by tetraacyldisaccharide 4'-kinase: lpxK (KSS95_10320).
7) 2,3,2'3'-Tetrakis(3-hydroxytetradecanoyl)-D-glucosaminyl-1,6-beta-D-glucosamine 1,4'-bisphosphate <=> 3-Deoxy-D-manno-octulosonyl-lipid IV(A). 2,3,2'3'-Tetrakis(3-hydroxytetradecanoyl)-D-glucosaminyl-1,6-beta-D-glucosamine 1,4'-bisphosphate + CMP-3-deoxy-D-manno-octulosonate <=> 3-Deoxy-D-manno-octulosonyl-lipid IV(A) + CMP (R04658, EC 2.4.99.12). Catalysed by 3-deoxy-D-manno-octulosonic-acid transferase: waaA (KSS95_05395).
8) 3-Deoxy-D-manno-octulosonyl-lipid IV(A) <=> KDO2-lipid IVA. 3-Deoxy-D-manno-octulosonyl-lipid IV(A) + CMP-3-deoxy-D-manno-octulosonate <=> KDO2-lipid IVA + CMP (R05074, EC 2.4.99.13). Catalysed by 3-deoxy-D-manno-octulosonic-acid transferase: waaA.
9) KDO2-lipid IVA <=> Lauroyl-KDO2-lipid IV(A). Dodecanoyl-[acyl-carrier protein] + KDO2-lipid IVA <=> Lauroyl-KDO2-lipid IV(A) + Acyl-carrier protein (R05146, EC 2.3.1.241). Catalysed by Kdo2-lipid IVA lauroyltransferase/acyltransferase: KSS95_03025, KSS95_09625.
10) Lauroyl-KDO2-lipid IV(A) <=> KDO2-lipid A. Reaction R05075. No gene is listed for this step.

Reaction sequence 70 (genes listed for only part of it)
1) Acetyl-CoA <=> Pyruvate. Reaction R01196 or R10866. No gene is listed for this step.
2) Pyruvate <=> Phosphoenolpyruvate. ATP + Pyruvate + H2O <=> AMP + Phosphoenolpyruvate + Orthophosphate (R00199, EC 2.7.9.2). Catalysed by pyruvate, water dikinase: ppsA (KSS95_10760).
3) Phosphoenolpyruvate <=> Oxaloacetate. Orthophosphate + Oxaloacetate <=> H2O + Phosphoenolpyruvate + CO2 (R00345, EC 4.1.1.31). Catalysed by phosphoenolpyruvate carboxylase: ppc (KSS95_21990).
- Alternative to steps 2-3: Pyruvate <=> Oxaloacetate. ATP + Pyruvate + HCO3- <=> ADP + Orthophosphate + Oxaloacetate (R00344, EC 6.4.1.1). Catalysed by pyruvate carboxylase subunit A: KSS95_03345; pyruvate carboxylase subunit B: oadA (KSS95_03350).
4) Oxaloacetate <=> (S)-Malate. Reaction R00342. No gene is listed for this step.
5) (S)-Malate <=> Fumarate. Reaction R01082 (KSS95_08025, KSS95_09720, KSS95_22880), as in step 9 of reaction sequence 3.
6) Fumarate <=> Succinate. Reaction R02164 (sdhA, KSS95_19440, sdhC, sdhD), as in step 8 of reaction sequence 3.
7) Succinate <=> Succinyl-CoA. Reaction R00405 (sucD, sucC), as in step 7 of reaction sequence 3.
8) Succinyl-CoA <=> 2-Oxoglutarate. Reaction R01197. No gene is listed for this step.
9) 2-Oxoglutarate <=> Isocitrate. Reaction R00267 (icd, KSS95_12675), as in step 3 of reaction sequence 3.
10) Isocitrate <=> cis-Aconitate. Reaction R01900 (acnA, acnB), as in step 2 of reaction sequence 3.
11) cis-Aconitate <=> Citrate. Reaction R01325 (acnA, acnB), as in step 2 of reaction sequence 3.
12) Citrate <=> (3S)-Citryl-CoA. Reaction R01322. No gene is listed for this step.
13) (3S)-Citryl-CoA <=> Oxaloacetate + Acetyl-CoA. Reaction R00354. No gene is listed for this step.

Reaction sequence 71
1) L-Aspartate <=> 4-Phospho-L-aspartate. Reaction R00480 (KSS95_20280), as in step 1 of reaction sequence 8.
2) 4-Phospho-L-aspartate <=> L-Aspartate 4-semialdehyde. Reaction R02291 (asd), as in step 2 of reaction sequence 8.
3) L-Aspartate 4-semialdehyde <=> L-Homoserine. L-Homoserine + NAD+ <=> L-Aspartate 4-semialdehyde + NADH + H+ (R01773, EC 1.1.1.3). Catalysed by homoserine dehydrogenase: KSS95_22150. Alternatively: L-Homoserine + NADP+ <=> L-Aspartate 4-semialdehyde + NADPH + H+ (R01775, EC 1.1.1.3). Catalysed by homoserine dehydrogenase: KSS95_22150.

The pathway described above: Metabolic pathways - Pseudomonas muyukensis
KEGG pathway pmuy01100
